eciML1515-bayesian (HanhanXioyoge/ECOMAP): Alanine and Aspartate Metabolism
Organism: Escherichia coli str. K-12 substr. MG1655
4 reactions and 4 genes.
The model file names no subsystems; reactions are grouped by the subsystem or pathway that their identifiers have in BiGG, VMH, KEGG or MetaCyc, so a group may be only a fragment of its pathway.

- L-Asparagine [periplasm] + H2O [periplasm] + 0.231806 prot_P00805 [cytosol] → L-Aspartate [periplasm] + Ammonium [periplasm]. L-asparaginase (EC 3.5.1.38, 3.5.5.4, 3.5.1.1), encoded by ansB [b2957].
- L-Aspartate + ATP + L-Glutamine + H2O + 2.86271 prot_P22106 → AMP + L-Asparagine + L-Glutamate + H+ + Diphosphate in the cytosol. Asparagine synthase (glutamine-hydrolysing) (EC 6.3.5.4), encoded by asnB [b0674].
- L-Aspartate + 0.0807963 prot_P0AC38 → Fumarate + Ammonium in the cytosol. L-aspartase (EC 4.3.1.1), encoded by aspA [b4139].
- D-Alanine + FAD + H2O + 9.10076 prot_P0A6J5 → FADH2 + Ammonium + Pyruvate in the cytosol. D-Amino acid dehydrogenase (EC 1.4.99.1), encoded by dadA [b1189].

Genes: ansB, asnB, aspA, dadA